A KEGG organism pathway
Organism: Sulfurisphaera javensis (Prokaryotes > Archaea > Thermoproteota > Sulfurisphaera)
Projected from a reference pathway through KEGG orthologs, so not all of it need apply to this organism.
Only part of this genome's gene assignments is listed here.

Reaction sequence 1:
1. D-Fructose 6-phosphate => D-Glucosamine 6-phosphate. L-Glutamine + D-Fructose 6-phosphate <=> L-Glutamate + D-Glucosamine 6-phosphate (R00768, EC 2.6.1.16). Catalysed by glutamine---fructose-6-phosphate transaminase (isomerizing): glmS_1 (SJAV_05300), glmS_2 (SJAV_27800).
2. D-Glucosamine 6-phosphate <=> D-Galactosamine 6-phosphate (R12220, EC 5.1.3.42). Catalysed by D-glucosamine-6-phosphate 4-epimerase: SJAV_05770.
3. D-Galactosamine 6-phosphate <=> alpha-D-Galactosamine 1-phosphate (R12221, EC 5.4.2.13). Catalysed by phosphogalactosamine/phosphoglucosamine mutase: glmM (SJAV_12100).
4. alpha-D-Galactosamine 1-phosphate => N-Acetyl-alpha-D-galactosamine 1-phosphate. Acetyl-CoA + alpha-D-Galactosamine 1-phosphate <=> CoA + N-Acetyl-alpha-D-galactosamine 1-phosphate (R12242, EC 2.3.1.276). Catalysed by UDP-N-acetylglucosamine diphosphorylase / glucose-1-phosphate thymidylyltransferase / UDP-N-acetylgalactosamine diphosphorylase / glucosamine-1-phosphate N-acetyltransferase / galactosamine-1-phosphate N-acetyltransferase: spn (SJAV_14560).
5. N-Acetyl-alpha-D-galactosamine 1-phosphate => UDP-N-acetyl-D-galactosamine. UTP + N-Acetyl-alpha-D-galactosamine 1-phosphate <=> Diphosphate + UDP-N-acetyl-D-galactosamine (R10183, EC 2.7.7.83). Catalysed by UDP-N-acetylglucosamine diphosphorylase / glucose-1-phosphate thymidylyltransferase / UDP-N-acetylgalactosamine diphosphorylase / glucosamine-1-phosphate N-acetyltransferase / galactosamine-1-phosphate N-acetyltransferase: spn.

Reaction sequence 2:
1. D-Fructose 6-phosphate => D-Glucosamine 6-phosphate. Reaction R00768 (glmS_1, glmS_2), as in step 1 of reaction sequence 1.
2. D-Glucosamine 6-phosphate => alpha-D-Glucosamine 1-phosphate. alpha-D-Glucosamine 1-phosphate <=> D-Glucosamine 6-phosphate (R02060, EC 5.4.2.10). Catalysed by phosphogalactosamine/phosphoglucosamine mutase: glmM.
3. alpha-D-Glucosamine 1-phosphate => N-Acetyl-alpha-D-glucosamine 1-phosphate. Acetyl-CoA + alpha-D-Glucosamine 1-phosphate <=> CoA + N-Acetyl-alpha-D-glucosamine 1-phosphate (R05332, EC 2.3.1.157). Catalysed by UDP-N-acetylglucosamine diphosphorylase / glucose-1-phosphate thymidylyltransferase / UDP-N-acetylgalactosamine diphosphorylase / glucosamine-1-phosphate N-acetyltransferase / galactosamine-1-phosphate N-acetyltransferase: spn.
4. N-Acetyl-alpha-D-glucosamine 1-phosphate => UDP-N-acetyl-alpha-D-glucosamine. UTP + N-Acetyl-alpha-D-glucosamine 1-phosphate <=> Diphosphate + UDP-N-acetyl-alpha-D-glucosamine (R00416, EC 2.7.7.23). Catalysed by UDP-N-acetylglucosamine diphosphorylase / glucose-1-phosphate thymidylyltransferase / UDP-N-acetylgalactosamine diphosphorylase / glucosamine-1-phosphate N-acetyltransferase / galactosamine-1-phosphate N-acetyltransferase: spn.

Further reactions:
D-Glucose 1-phosphate => dTDP-glucose. dTTP + D-Glucose 1-phosphate <=> Diphosphate + dTDP-glucose (R02328, EC 2.7.7.24). Catalysed by glucose-1-phosphate thymidylyltransferase: SJAV_05280; UDP-N-acetylglucosamine diphosphorylase / glucose-1-phosphate thymidylyltransferase / UDP-N-acetylgalactosamine diphosphorylase / glucosamine-1-phosphate N-acetyltransferase / galactosamine-1-phosphate N-acetyltransferase: spn.
D-Mannose 1-phosphate => GDP-mannose. GTP + D-Mannose 1-phosphate <=> Diphosphate + GDP-mannose (R00885, EC 2.7.7.13). Catalysed by mannose-1-phosphate guanylyltransferase: SJAV_06280.
dTDP-4-dehydro-beta-L-rhamnose => dTDP-L-rhamnose. dTDP-L-rhamnose + NADP+ <=> dTDP-4-dehydro-beta-L-rhamnose + NADPH + H+ (R02777, EC 1.1.1.133). Catalysed by dTDP-4-dehydrorhamnose reductase: SJAV_07770.
UDP-glucose <=> UDP-alpha-D-galactose (R00291, EC 5.1.3.2). Catalysed by UDP-glucose 4-epimerase: SJAV_11490.
UDP-glucose => UDP-6-sulfoquinovose. UDP-glucose + Sulfite <=> UDP-6-sulfoquinovose + H2O (R05775, EC 3.13.1.1). Catalysed by UDP-sulfoquinovose synthase: agl3 (SJAV_06960).

This pathway is Biosynthesis of nucleotide sugars - Sulfurisphaera javensis.
KEGG pathway sjv01250
Class: Pathway map

Modules complete in this genome:
UDP-GlcNAc biosynthesis, prokaryotes, Fru-6P => UDP-GlcNAc (M00909)
UDP-GalNAc biosynthesis, Fru-6P => UDP-GalNAc (M01002)
